Lactobacillus salivarius strain CCuG45735 (Tjmoutinho/Lactobacillus): genome-scale metabolic model of Ligilactobacillus salivarius
File 1624.63.xml in the GitHub repository Tjmoutinho/Lactobacillus.

The model has 1013 reactions, 1092 metabolites and 500 genes. Metabolites by compartment: cytosol 1008, extracellular 84.
The model file names no subsystems; reactions are grouped by the subsystem or pathway that their identifiers have in BiGG, VMH, KEGG or MetaCyc, so a group may be only a fragment of its pathway.

Subsystems (reactions, genes):
- Reactions with no subsystem: 272, 203
- Transport: 89, 63
- Exchange and demand reactions: 85, 0
- Purine metabolism: 44, 33
- Pyrimidine metabolism: 39, 35
- Glycolysis / Gluconeogenesis: 22, 31
- Fatty acid biosynthesis: 18, 5
- Glycine, serine and threonine metabolism: 17, 23
- Amino sugar and nucleotide sugar metabolism: 17, 20
- Porphyrin and chlorophyll metabolism: 16, 2
- Arginine and proline metabolism: 15, 16
- Galactose metabolism: 13, 15
- Pentose phosphate pathway: 13, 16
- Alanine, aspartate and glutamate metabolism: 12, 14
- Cysteine and methionine metabolism: 12, 12
- Ubiquinone and other terpenoid-quinone biosynthesis: 12, 6
- Pantothenate and CoA biosynthesis: 11, 6
- Pentose and glucuronate interconversions: 10, 13
- Glycerophospholipid metabolism: 10, 9
- Fructose and mannose metabolism: 10, 13
- One carbon pool by folate: 10, 6
- Propanoate metabolism: 8, 10
- Primary bile acid biosynthesis: 8, 4
- Pyruvate metabolism: 8, 12
- Terpenoid backbone biosynthesis: 8, 8
- Nicotinate and nicotinamide metabolism: 8, 7
- Peptidoglycan biosynthesis: 7, 4
- Streptomycin biosynthesis: 7, 7
- Fatty acid elongation: 7, 1
- Lysine biosynthesis: 7, 4
- Vitamin B6 metabolism: 7, 5
- Folate biosynthesis: 7, 3
- Naphthalene degradation: 7, 6
- Starch and sucrose metabolism: 6, 7
- Anthocyanin biosynthesis: 6, 1
- Valine, leucine and isoleucine degradation: 6, 2
- Thiamine metabolism: 6, 5
- Geraniol degradation: 5, 3
- Glyoxylate and dicarboxylate metabolism: 5, 4
- Glutathione metabolism: 4, 5
- Phenylalanine metabolism: 4, 4
- Glycerolipid metabolism: 4, 8
- Atrazine degradation: 4, 3
- Steroid biosynthesis: 4, 1
- Retinol metabolism: 4, 6
- Histidine metabolism: 4, 4
- Methane metabolism: 3, 5
- alpha-Linolenic acid metabolism: 3, 1
- Taurine and hypotaurine metabolism: 3, 5
- Fatty Acid Degradation: 3, 6
- Carbon fixation in photosynthetic organisms: 3, 5
- D-Alanine metabolism: 3, 3
- Phenylalanine, tyrosine and tryptophan biosynthesis: 3, 3
- superpathway of chorismate metabolism: 3, 1
- Drug metabolism - cytochrome P450: 3, 5
- Tryptophan metabolism: 3, 2
- D-Glutamine and D-glutamate metabolism: 3, 3
- Sphingolipid metabolism: 2, 1
- Benzoate degradation: 2, 2
- Limonene and pinene degradation: 2, 1
- glycerol-3-phosphate to cytochrome bo oxidase electron transfer: 2, 1
- beta-Alanine metabolism: 2, 2
- Ascorbate and aldarate metabolism: 2, 2
- Inositol phosphate metabolism: 2, 1
- Riboflavin metabolism: 2, 1
- Aminobenzoate degradation: 2, 2
- Ether lipid metabolism: 2, 1
- Polycyclic aromatic hydrocarbon degradation: 2, 1
- Lysine degradation: 2, 1
- Chloroalkane and chloroalkene degradation: 2, 5
- Lipopolysaccharide biosynthesis: 2, 2
- Carotenoid biosynthesis: 2, 4
- Glycosphingolipid biosynthesis - ganglio series: 2, 2
- Drug metabolism - other enzymes: 2, 2
- Tyrosine metabolism: 2, 7
- S-adenosyl-L-methionine cycle I: 1, 1
- (aminomethyl)phosphonate degradation: 1, 1
- Phosphonate and phosphinate metabolism: 1, 1
- 2-deoxy-D-glucose 6-phosphate degradation: 1, 1
- pyruvate fermentation to opines: 1, 1
- L-proline biosynthesis II (from arginine): 1, 2
- poly(ribitol phosphate) wall teichoic acid biosynthesis I (B. subtilis): 1, 1
- fructan biosynthesis: 1, 1
- glycerol degradation I: 1, 3
- citrate lyase activation: 1, 1
- Butirosin and neomycin biosynthesis: 1, 1
- Clavulanic acid biosynthesis: 1, 2
- acetyl-CoA fermentation to butanoate II: 1, 1
- Synthesis and degradation of ketone bodies: 1, 1
- Lipoic acid metabolism: 1, 1
- succinoglycan biosynthesis: 1, 1
- Flavone and flavonol biosynthesis: 1, 1
- Butanoate metabolism: 1, 1
- rubber biosynthesis: 1, 1
- Nitrogen metabolism: 1, 1
- sophoraflavanone G biosynthesis: 1, 1
- galactitol degradation: 1, 2
- glycerol degradation V: 1, 3
- heterolactic fermentation: 1, 1
- ATP biosynthesis: 1, 5
- Citrate cycle (TCA cycle): 1, 1
- superpathway of methylglyoxal degradation: 1, 2
- aerobic respiration I (cytochrome c): 1, 3
- lactose degradation II: 1, 1
- Toluene degradation: 1, 1
- Penicillin and cephalosporin biosynthesis: 1, 1
- Cyanoamino acid metabolism: 1, 1
- Selenocompound metabolism: 1, 1
- Metabolism of xenobiotics by cytochrome P450: 1, 5
- L-methionine salvage from L-homocysteine: 1, 1
- L-lysine biosynthesis V: 1, 1
- Styrene degradation: 1, 1
- C5-Branched dibasic acid metabolism: 1, 1
- sedoheptulose bisphosphate bypass: 1, 2
- Polyketide sugar unit biosynthesis: 1, 1
- pentose phosphate pathway (oxidative branch) I: 1, 1
- 2'-deoxymugineic acid phytosiderophore biosynthesis: 1, 1
- enterobacterial common antigen biosynthesis: 1, 0
- L-isoleucine degradation I: 1, 0
- L-leucine degradation I: 1, 0
- superpathway of ergosterol biosynthesis I: 1, 0

Biomass reaction GramPositiveBiomass auto biomass: 41.2914 ATP + 0.00793966 NAD + 0.00793966 NADP + 0.00793966 CoA + 0.00793966 FAD + 0.00793966 Pyridoxal phosphate + 0.00793966 S-Adenosyl-L-methionine + 0.261005 L-Glutamate + 0.00793966 Heme + 0.00793966 Mn2+ + 0.409331 Glycine + 0.00793966 Zn2+ + 0.267561 L-Alanine + 0.0424026 GTP + 0.323695 L-Lysine + 0.148326 L-Aspartate + 0.00793966 GSH + 0.00793966 Sulfate + 0.193398 L-Arginine + 0.0261242 CTP + 0.261005 L-Glutamine + 0.216753 L-Serine + 0.00793966 TPP + 0.00793966 Cu2+ + 0.113498 L-Methionine + 0.0282247 UTP + 0.00793966 Ca2+ + 0.0544956 L-Tryptophan + 0.176189 L-Phenylalanine + 41.257 H+ + 0.11104 L-Tyrosine + 0.056954 L-Cysteine + 0.00793966 Tetrahydrofolate + 0.00793966 Cl- + 0.34746 L-Leucine + 0.0180836 dATP + 0.00793966 Putrescine + 0.0819482 L-Histidine + 0.161028 L-Proline + 0.148326 L-Asparagine + 0.00793966 Co2+ + 0.307716 L-Valine + 0.186842 L-Threonine + 0.00793966 Calomide + 0.00793966 10-Formyltetrahydrofolate + 0.00793966 K+ + 0.00793966 Riboflavin + 0.00879454 dGTP + 0.00793966 Mg + 0.00793966 Spermidine + 0.270429 L-Isoleucine + 0.00793966 5-Methyltetrahydrofolate + 0.00879454 dCTP + 0.0180836 TTP + 0.00793966 Siroheme + 0.00180606 Bactoprenyl diphosphate + 0.00793966 Fe2+ + 0.00793966 fe3 + 0.00180606 tcam + 0.00793966 ACP + 0.00793966 2-Demethylmenaquinone 8 + 0.00793966 Menaquinone 8 + 0.00858713 phosphatidylethanolamine dioctadecanoyl + 0.00858713 Phosphatidylglycerol dioctadecanoyl + 0.00793966 Ubiquinone-8 + 0.00180606 Peptidoglycan polymer (n subunits) + 0.00180606 glycerol teichoic acid (n=45), linked, unsubstituted + 0.00180606 glycerol teichoic acid (n=45), linked, D-ala substituted + 0.00180606 glycerol teichoic acid (n=45), linked, glucose substituted + 0.00858713 Diisoheptadecanoylphosphatidylethanolamine + 0.00858713 Dianteisoheptadecanoylphosphatidylethanolamine + 0.00858713 Diisoheptadecanoylphosphatidylglycerol + 0.00858713 Dianteisoheptadecanoylphosphatidylglycerol + 0.00180606 Stearoyllipoteichoic acid (n=24), linked, unsubstituted + 0.00180606 Isoheptadecanoyllipoteichoic acid (n=24), linked, unsubstituted + 0.00180606 Anteisoheptadecanoyllipoteichoic acid (n=24), linked, unsubstituted + 0.00180606 Stearoyllipoteichoic acid (n=24), linked, glucose substituted + 0.00180606 Isoheptadecanoyllipoteichoic acid (n=24), linked, glucose substituted + 0.00180606 Anteisoheptadecanoyllipoteichoic acid (n=24), linked, glucose substituted + 0.00180606 Stearoyllipoteichoic acid (n=24), linked, N-acetyl-D-glucosamine + 0.00180606 Isoheptadecanoyllipoteichoic acid (n=24), linked, N-acetyl-D-glucosamine + 0.00180606 Anteisoheptadecanoyllipoteichoic acid (n=24), linked, N-acetyl-D-glucosamine + 0.00180606 Stearoyllipoteichoic acid (n=24), linked, D-alanine substituted + 0.00180606 Isoheptadecanoyllipoteichoic acid (n=24), linked, D-alanine substituted + 0.00180606 Anteisoheptadecanoyllipoteichoic acid (n=24), linked, D-alanine substituted + 0.00858713 Stearoylcardiolipin (B. subtilis) + 0.00858713 Isoheptadecanoylcardiolipin (B. subtilis) + 0.00858713 Anteisoheptadecanoylcardiolipin (B. subtilis) + Protein biosynthesis + DNA replication + RNA transcription => 45.354 H2O + 41.257 ADP + 41.2491 Phosphate + 0.184903 PPi + 0.00793966 Dimethylbenzimidazole + 0.00793966 Cobinamide + Biomass + 0.00793966 apo-ACP + 0.00722423 Peptidoglycan polymer (n-1 subunits)